Arginine and proline metabolism in an organism or community that the file does not name
Subsystem of W_La_Ca_iIA409_20Z (mkulyashov/20ZR_CS_GSM_model_mSystems), a genome-scale metabolic model of an organism or community that the file does not name. It holds 8 reactions and 9 genes.
The model file names no subsystems; reactions are grouped by the subsystem or pathway that their identifiers have in BiGG, VMH, KEGG or MetaCyc, so a group may be only a fragment of its pathway.

1. acetylglutamate kinase (ACGK), EC 2.7.2.8
   N-acetyl-L-glutamate + ATP => N-acetylglutamyl-phosphate + ADP  (cytosol)
   Genes: G_MEALZ_0133 [MEALZ_0133]

2. ornithine carbamoyltransferase (OCBT), EC 2.1.3.3
   carbamoyl-phosphate + L-ornithine => H+ + L-citrulline + phosphate  (cytosol)
   Genes: G_MEALZ_1797 [MEALZ_1797]

3. argininosuccinate synthase (ARGSS), EC 6.3.4.5
   ATP + L-aspartate + L-citrulline => AMP + H+ + L-arginino-succinate + diphosphate  (cytosol)
   Genes: G_MEALZ_2644 [MEALZ_2644]

4. argininosuccinate lyase (ARGSL), EC 4.3.2.1
   L-arginino-succinate => fumarate + L-arginine  (cytosol)
   Genes: G_MEALZ_3075 [MEALZ_3075]

5. glutamate 5-kinase (GLU5K), EC 2.7.2.11
   ATP + L-glutamate => ADP + L-glutamate-5-phosphate  (cytosol)
   Genes: G_MEALZ_2241 [MEALZ_2241] or G_MEALZ_3586 [MEALZ_3586]

6. glutamate-5-semialdehyde dehydrogenase (G5SD), EC 1.2.1.41
   L-glutamate-5-phosphate + H+ + NADPH => L-glutamate gamma-semialdehyde + NADP+ + phosphate  (cytosol)
   Genes: G_MEALZ_0802 [MEALZ_0802] or G_MEALZ_1845 [MEALZ_1845]

7. l-glutamate 5-semialdehyde dehydratase (spontaneous) (G5SADs)
   L-glutamate gamma-semialdehyde <=> H2O + H+ + (S)-1-pyrroline-5-carboxylate  (cytosol)

8. pyrroline-5-carboxylate reductase (P5CR), EC 1.5.1.2
   2 H+ + NADH + (S)-1-pyrroline-5-carboxylate => L-proline + NAD+  (cytosol)
   Genes: G_MEALZ_0136 [MEALZ_0136]

Genes: G_MEALZ_0133, G_MEALZ_1797, G_MEALZ_2644, G_MEALZ_3075, G_MEALZ_2241, G_MEALZ_3586, G_MEALZ_0802, G_MEALZ_1845, G_MEALZ_0136